Oxidative Phosphorylation in an organism or community that the file does not name
Subsystem of Model Exported from COBRA Toolbox (felipeg210303/GEMcompare), a genome-scale metabolic model of an organism or community that the file does not name. It holds 15 reactions.

1. Cytochrome oxidase bo3 (ubiquinol-8: 4 protons) (periplasm)
   4 H+ [cytoplasm] + 0.5 O2 [cytoplasm] + Ubiquinol-8 [cytoplasm] -> H2O [cytoplasm] + 4 hydrogen used in oxidative phosphoryllation reactions [extracellular space] + Ubiquinone-8 [cytoplasm]

2. ATP synthase (four protons for one ATP), EC 3.6.3.14
   ADP [cytoplasm] + 4 hydrogen used in oxidative phosphoryllation reactions [extracellular space] + Phosphate [cytoplasm] <-> ATP [cytoplasm] + H2O [cytoplasm] + 3 H+ [cytoplasm]

3. NADH dehydrogenase (menaquinone-8 & 0 protons)
   H+ + Menaquinone 8 + NADH -> Menaquinol 8 + NAD+  (cytoplasm)

4. NADPH Quinone Reductase (Ubiquinone-8)
   H+ + NADPH + Ubiquinone-8 -> NADP+ + Ubiquinol-8  (cytoplasm)

5. NADPH Quinone Reductase (Menaquinone-8)
   H+ + Menaquinone 8 + NADPH -> Menaquinol 8 + NADP+  (cytoplasm)

6. NADPH Quinone Reductase (2-Demethylmenaquinone-8)
   2-Demethylmenaquinone 8 + H+ + NADPH -> 2-Demethylmenaquinol 8 + NADP+  (cytoplasm)

7. Glycerol-3-phosphate dehydrogenase (ubiquinone-8)
   Glycerol 3-phosphate + Ubiquinone-8 -> Dihydroxyacetone phosphate + Ubiquinol-8  (cytoplasm)

8. Glycerol-3-phosphate dehydrogenase (menaquinone-8)
   Glycerol 3-phosphate + Menaquinone 8 -> Dihydroxyacetone phosphate + Menaquinol 8  (cytoplasm)

9. Glycerol-3-phosphate dehydrogenase (demethylmenaquinone-8), EC 1.1.99.5
   2-Demethylmenaquinone 8 + Glycerol 3-phosphate -> 2-Demethylmenaquinol 8 + Dihydroxyacetone phosphate  (cytoplasm)

10. Carnitine-CoA Ligase
   ATP + CoA + L-Carnitine -> ADP + L-Carnitinyl-CoA + Phosphate  (cytoplasm)

11. Carnityl-CoA dehydratse, EC 4.2.1.149
   L-Carnitinyl-CoA <-> Crotonobetainyl-CoA + H2O  (cytoplasm)

12. D-Carnitine-CoA Ligase
   ATP + CoA + D-Carnitine -> ADP + D-carnitinyl-CoA + Phosphate  (cytoplasm)

13. NADH dehydrogenase (ubiquinone-8 )
   H+ + NADH + Ubiquinone-8 -> NAD+ + Ubiquinol-8  (cytoplasm)

14. NADH dehydrogenase (demethylmenaquinone-8 & 0 protons)
   2-Demethylmenaquinone 8 + H+ + NADH -> 2-Demethylmenaquinol 8 + NAD+  (cytoplasm)

15. Cytochrome oxidase bd (quinol-8: 2 protons)
   2 H+ [cytoplasm] + 0.5 O2 [cytoplasm] + Ubiquinol-8 [cytoplasm] -> H2O [cytoplasm] + 2 hydrogen used in oxidative phosphoryllation reactions [extracellular space] + Ubiquinone-8 [cytoplasm]